One subsystem of Path2Models BMID000000142227, a genome-scale metabolic model of Salmonella enterica subsp. enterica serovar Javiana str. CFSAN001992: 4 reactions and 9 genes.
The model assigns no subsystems; reactions are grouped by the KEGG pathway of their KEGG reaction, so a group may be only a fragment of its pathway. Arrows are two-way because the pipeline did not curate directions.

1. R08034, EC 1.12.7.2, 1.12.99.6, 1.2.7.1, 1.2.7.4, 1.2.99.2, 2.1.1.245
   2,4-Diamino-6-nitrotoluene ⇌ 2,4-Diamino-6-hydroxylaminotoluene  (intracellular)
   Genes: CFSAN001992_02535 or CFSAN001992_02540 or CFSAN001992_03890 or CFSAN001992_03895 or CFSAN001992_17795 or CFSAN001992_17810
   KEGG R08034

2. R08042, EC 1.-.-.-
   H2O + 2-hydroxylamino-4,6-dinitrotoluene + 2 NAD(+) ⇌ 2 H(+) + 2 NADH(2-) + 2,4,6-trinitrotoluene  (intracellular)
   Genes: CFSAN001992_04410 or CFSAN001992_07065 or CFSAN001992_08445
   KEGG R08042

3. R08017, EC 1.-.-.-
   2 H(+) + 2 NADH(2-) + 2,4,6-trinitrotoluene ⇌ 4-hydroxylamino-2,6-dinitrotoluene + H2O + 2 NAD(+)  (intracellular)
   Genes: CFSAN001992_04410 or CFSAN001992_07065 or CFSAN001992_08445
   KEGG R08017

4. R08014, EC 1.-.-.-, 1.7.1.-
   2 H(+) + 2,4,6-trinitrotoluene + 2 NADPH ⇌ 4-hydroxylamino-2,6-dinitrotoluene + H2O + 2 NADP(+)  (intracellular)
   Genes: CFSAN001992_04410 or CFSAN001992_07065 or CFSAN001992_08445
   KEGG R08014

Genes: CFSAN001992_02535, CFSAN001992_02540, CFSAN001992_03890, CFSAN001992_03895, CFSAN001992_17795, CFSAN001992_17810, CFSAN001992_04410, CFSAN001992_07065, CFSAN001992_08445

Subsystem: Nitrotoluene degradation